Organism: Mus musculus
Category: Metabolic
Propagated by homology from PW033055

## Description
A triglyceride (TG, triacylglycerol, TAG, or triacylglyceride) is an ester derived from glycerol and three fatty acids. Triglycerides are the main constituents of body fat in humans and other animals, as well as vegetable fat. They are also present in the blood to enable the bidirectional transference of adipose fat and blood glucose from the liver, and are a major component of human skin oils. (Wikipedia) De novo biosynthesis of triglycerides is also known as the phosphatidic acid pathway, and it is mainly associated with the liver and adipose tissue. All membrane-localized enzymes are coloured dark green in the image. First, dihydroxyacetone phosphate (or glycerone phosphate) from glycolysis is used by the cytosolic enzyme glycerol-3-phosphate dehydrogenase [NAD(+)] to synthesize sn-glycerol 3-phosphate. Second, the mitochondrial outer membrane enzyme glycerol-3-phosphate acyltransferase esterifies an acyl-group to the sn-1 position of sn-glycerol 3-phosphate to form 1-acyl-sn-glycerol 3-phosphate (lysophosphatidic acid or LPA). The next three steps are localized to the endoplasmic reticulum membrane. The enzyme 1-acyl-sn-glycerol-3-phosphate acyltransferase converts LPA into phosphatidic acid (1,2-diacyl-sn-glycerol 3-phosphate) by esterifying an acyl-group to the sn-2 position of the glycerol backbone. Next, magnesium-dependent phosphatidate phosphatase catalyzes the conversion of phosphatidic acid into diacylglycerol. Last, the enzyme diacylglycerol O-acyltransferase synthesizes triacylglycerol from diacylglycerol and a fatty acyl-CoA.

## Reactions among these elements
1. Dihydroxyacetone phosphate + NADH => Glycerol 3-phosphate + NAD; catalysed by Glycerol-3-phosphate dehydrogenase [NAD(+)], cytoplasmic (Gpd1)
2. Decanoyl-CoA + Glycerol 3-phosphate => Coenzyme A + LysoPA(10:0/0:0); catalysed by Glycerol-3-phosphate acyltransferase (Gpam), glycerol-3-phosphate acyltransferase
3. LysoPA(10:0/0:0) + Isopentadecanoyl-CoA => Coenzyme A + PA(10:0/i-15:0); catalysed by 1-Acyl-sn-glycerol-3-phosphate acyltransferase (Agpat2)
4. PA(10:0/i-15:0) + Water => DG(10:0/i-15:0/0:0) + Phosphate; catalysed by Phosphatidate phosphatase (Lpin1)
5. DG(10:0/i-15:0/0:0) + Nonadecanoyl-CoA => TG(10:0/i-15:0/19:0) + Coenzyme A; catalysed by Diacylglycerol O-acyltransferase

## Proteins
Glycerol-3-phosphate dehydrogenase [NAD(+)], cytoplasmic (Gpd1, P13707); Glycerol-3-phosphate dehydrogenase [NAD(+)], cytoplasmic (Gpd1, Q5DTS5); Glycerol-3-phosphate acyltransferase; 1-acyl-sn-glycerol-3-phosphate acyltransferase

## Genes in the diagram
Gpam, Agpat1, Lpin1, Dgat1

## Metabolites
Coenzyme A; Decanoyl-CoA; DG(10:0/i-15:0/0:0); Dihydroxyacetone phosphate; Glycerol 3-phosphate; Hydrogen Ion; Isopentadecanoyl-CoA; LysoPA(10:0/0:0); NAD; NADH; Nonadecanoyl-CoA; PA(10:0/i-15:0); Phosphate; TG(10:0/i-15:0/19:0); Water

Pathway: De Novo Triacylglycerol Biosynthesis TG(10:0/i-15:0/19:0) (PW141384)